Metabolic pathways - Pseudomonas putida F1 (part 6 of 10)
KEGG pathway ppf01100
Organism: Pseudomonas putida F1 (Prokaryotes > Bacteria > other Gammaproteobacteria > Pseudomonas)
Projected from a reference pathway through KEGG orthologs, so not all of it need apply to this organism.

ADP-LDmanHep biosynthesis, sedoheptulose-7P => ADP-LDmanHep (module M00064, partly present):
4. D-glycero-beta-D-manno-Heptose 1-phosphate <=> ADP-D-glycero-beta-D-manno-heptose. ATP + D-glycero-beta-D-manno-Heptose 1-phosphate <=> Diphosphate + ADP-D-glycero-beta-D-manno-heptose (R05644, EC 2.7.7.70). Catalysed by D-beta-D-heptose 7-phosphate kinase / D-beta-D-heptose 1-phosphate adenosyltransferase: Pput_4806.
5. ADP-D-glycero-beta-D-manno-heptose <=> ADP-L-glycero-beta-D-manno-heptose. Reaction R05176. No gene is listed for this step.

Pantothenate biosynthesis, valine/L-aspartate => pantothenate (module M00119, partly present):
1. L-Valine <=> 3-Methyl-2-oxobutanoic acid. Reaction R01214 (Pput_2264), as in step 5 of module M00019.
2. 3-Methyl-2-oxobutanoic acid <=> 2-Dehydropantoate. 5,10-Methylenetetrahydrofolate + 3-Methyl-2-oxobutanoic acid + H2O <=> Tetrahydrofolate + 2-Dehydropantoate (R01226, EC 2.1.2.11). Catalysed by 3-methyl-2-oxobutanoate hydroxymethyltransferase: Pput_4564.
3. 2-Dehydropantoate <=> (R)-Pantoate. (R)-Pantoate + NADP+ <=> 2-Dehydropantoate + NADPH + H+ (R02472, EC 1.1.1.169). Catalysed by 2-dehydropantoate 2-reductase: Pput_2695, Pput_3445, Pput_4373.
4. New starting compound: L-Aspartate <=> beta-Alanine. Reaction R00489. No gene is listed for this step.
5. (R)-Pantoate + beta-Alanine <=> Pantothenate. ATP + (R)-Pantoate + beta-Alanine <=> AMP + Diphosphate + Pantothenate (R02473, EC 6.3.2.1). Catalysed by pantoate--beta-alanine ligase: Pput_4565.

Purine degradation, xanthine => urea (module M00546, partly present):
1. Xanthine <=> Urate. Reaction R02103 (Pput_2433, Pput_2434, Pput_1590, Pput_1589, Pput_2435), as in step 7 of module M00958.
2. Urate <=> 5-Hydroxyisourate. Reaction R02106 or R09514. No gene is listed for this step.
3. 5-Hydroxyisourate <=> 5-Hydroxy-2-oxo-4-ureido-2,5-dihydro-1H-imidazole-5-carboxylate. 5-Hydroxyisourate + H2O <=> 5-Hydroxy-2-oxo-4-ureido-2,5-dihydro-1H-imidazole-5-carboxylate (R06601, EC 3.5.2.17). Catalysed by 5-hydroxyisourate hydrolase: Pput_1583.
4. 5-Hydroxy-2-oxo-4-ureido-2,5-dihydro-1H-imidazole-5-carboxylate <=> (S)-Allantoin. 5-Hydroxy-2-oxo-4-ureido-2,5-dihydro-1H-imidazole-5-carboxylate <=> (S)-Allantoin + CO2 (R06604, EC 4.1.1.97). Catalysed by 2-oxo-4-hydroxy-4-carboxy-5-ureidoimidazoline decarboxylase: Pput_1581.
5. (S)-Allantoin <=> Allantoate. (S)-Allantoin + H2O <=> Allantoate (R02425, EC 3.5.2.5). Catalysed by allantoinase: Pput_1582.
6. Allantoate <=> Urea. Reaction R02422. No gene is listed for this step.

CDP-Tyv biosynthesis, Glc-1P => CDP-Par => CDP-Tyv (module M01029, partly present):
1. D-Glucose 1-phosphate <=> CDP-glucose. CTP + D-Glucose 1-phosphate <=> Diphosphate + CDP-glucose (R00956, EC 2.7.7.33). Catalysed by glucose-1-phosphate cytidylyltransferase: Pput_1479.
2. CDP-glucose <=> CDP-4-dehydro-6-deoxy-D-glucose. CDP-glucose <=> CDP-4-dehydro-6-deoxy-D-glucose + H2O (R02426, EC 4.2.1.45). Catalysed by CDP-glucose 4,6-dehydratase: Pput_1480.
3. CDP-4-dehydro-6-deoxy-D-glucose <=> CDP-4-dehydro-3,6-dideoxy-D-glucose. CDP-4-dehydro-3,6-dideoxy-D-glucose + NAD+ + H2O <=> CDP-4-dehydro-6-deoxy-D-glucose + NADH + H+ (R03391, EC 1.17.1.1). Catalysed by CDP-4-dehydro-6-deoxyglucose reductase, E3: Pput_5121; CDP-4-dehydro-6-deoxyglucose reductase, E1: Pput_1481. Alternatively: CDP-4-dehydro-3,6-dideoxy-D-glucose + NADP+ + H2O <=> CDP-4-dehydro-6-deoxy-D-glucose + NADPH + H+ (R03392, EC 1.17.1.1). Catalysed by CDP-4-dehydro-6-deoxyglucose reductase, E3: Pput_5121; CDP-4-dehydro-6-deoxyglucose reductase, E1: Pput_1481.
4. CDP-4-dehydro-3,6-dideoxy-D-glucose <=> CDP-3,6-dideoxy-D-glucose. Reaction R04265. No gene is listed for this step.
5. CDP-3,6-dideoxy-D-glucose <=> CDP-3,6-dideoxy-D-mannose. Reaction R04266. No gene is listed for this step.

C10-C20 isoprenoid biosynthesis, bacteria (module M00364, partly present):
1. Dimethylallyl diphosphate + Isopentenyl diphosphate <=> Geranyl diphosphate. Dimethylallyl diphosphate + Isopentenyl diphosphate <=> Diphosphate + Geranyl diphosphate (R01658, EC 2.5.1.1). Catalysed by geranylgeranyl diphosphate synthase, type II: Pput_0562.
2. Geranyl diphosphate + Isopentenyl diphosphate <=> trans,trans-Farnesyl diphosphate. Geranyl diphosphate + Isopentenyl diphosphate <=> Diphosphate + trans,trans-Farnesyl diphosphate (R02003, EC 2.5.1.10). Catalysed by geranylgeranyl diphosphate synthase, type II: Pput_0562.
3. trans,trans-Farnesyl diphosphate + Isopentenyl diphosphate <=> Geranylgeranyl diphosphate. trans,trans-Farnesyl diphosphate + Isopentenyl diphosphate <=> Diphosphate + Geranylgeranyl diphosphate (R02061, EC 2.5.1.29). Catalysed by geranylgeranyl diphosphate synthase, type II: Pput_0562.

GABA biosynthesis, prokaryotes, putrescine => GABA (module M00136, partly present):
1. Putrescine <=> gamma-L-Glutamylputrescine. Reaction R07414. No gene is listed for this step.
2. gamma-L-Glutamylputrescine <=> gamma-Glutamyl-gamma-aminobutyraldehyde. gamma-L-Glutamylputrescine + H2O + Oxygen <=> gamma-Glutamyl-gamma-aminobutyraldehyde + Ammonia + Hydrogen peroxide (R07415, EC 1.4.3.-). Catalysed by gamma-glutamylputrescine oxidase: Pput_1341, Pput_2568, Pput_3245, Pput_5183.
3. gamma-Glutamyl-gamma-aminobutyraldehyde <=> 4-(L-gamma-Glutamylamino)butanoate. gamma-Glutamyl-gamma-aminobutyraldehyde + NAD+ + H2O <=> 4-(L-gamma-Glutamylamino)butanoate + NADH + H+ (R07417, EC 1.2.1.99). Catalysed by 4-(gamma-glutamylamino)butanal dehydrogenase: Pput_3127. Alternatively: gamma-Glutamyl-gamma-aminobutyraldehyde + NADP+ + H2O <=> 4-(L-gamma-Glutamylamino)butanoate + NADPH + H+ (R07418, EC 1.2.1.99). Catalysed by 4-(gamma-glutamylamino)butanal dehydrogenase: Pput_3127.
4. 4-(L-gamma-Glutamylamino)butanoate <=> 4-Aminobutanoate. Reaction R07419. No gene is listed for this step.

C1-unit interconversion, prokaryotes (module M00140, partly present):
1. Tetrahydrofolate <=> 5,10-Methylenetetrahydrofolate. Reaction R00945 (Pput_0344, Pput_0702), as in step 4 of module M00975.
2. 5,10-Methylenetetrahydrofolate <=> 5,10-Methenyltetrahydrofolate. 5,10-Methylenetetrahydrofolate + NADP+ <=> 5,10-Methenyltetrahydrofolate + NADPH (R01220, EC 1.5.1.5). Catalysed by methylenetetrahydrofolate dehydrogenase (NADP+) / methenyltetrahydrofolate cyclohydrolase: Pput_3472.
3. 5,10-Methenyltetrahydrofolate <=> 10-Formyltetrahydrofolate. 5,10-Methenyltetrahydrofolate + H2O <=> 10-Formyltetrahydrofolate + H+ (R01655, EC 3.5.4.9). Catalysed by methylenetetrahydrofolate dehydrogenase (NADP+) / methenyltetrahydrofolate cyclohydrolase: Pput_3472.
4. 10-Formyltetrahydrofolate <=> Tetrahydrofolate. Reaction R00943. No gene is listed for this step.

Isoleucine biosynthesis, pyruvate => 2-oxobutanoate (module M00535, partly present):
1. Pyruvate <=> (R)-2-Methylmalate. Reaction R07399. No gene is listed for this step.
2. (R)-2-Methylmalate <=> 2-Methylmaleate. (R)-2-Methylmalate <=> 2-Methylmaleate + H2O (R03896, EC 4.2.1.35). Catalysed by 3-isopropylmalate/(R)-2-methylmalate dehydratase large subunit: Pput_3774, Pput_5022; 3-isopropylmalate/(R)-2-methylmalate dehydratase small subunit: Pput_3773, Pput_5021.
3. 2-Methylmaleate <=> D-erythro-3-Methylmalate. 2-Methylmaleate + H2O <=> D-erythro-3-Methylmalate (R03898, EC 4.2.1.35). Catalysed by 3-isopropylmalate/(R)-2-methylmalate dehydratase large subunit: Pput_3774, Pput_5022; 3-isopropylmalate/(R)-2-methylmalate dehydratase small subunit: Pput_3773, Pput_5021.
4. D-erythro-3-Methylmalate <=> 2-Oxobutanoate. 2-Oxobutanoate + CO2 + NADH + H+ <=> D-erythro-3-Methylmalate + NAD+ (R00994, EC 1.1.1.85). Catalysed by 3-isopropylmalate dehydrogenase: Pput_3771.

Thiamine salvage pathway, HMP/HET => TMP (module M00899, partly present):
1. 5-(2-Hydroxyethyl)-4-methylthiazole <=> 4-Methyl-5-(2-phosphooxyethyl)thiazole. Reaction R04448. No gene is listed for this step.
2. New starting compound: 4-Amino-5-hydroxymethyl-2-methylpyrimidine <=> 4-Amino-2-methyl-5-(phosphooxymethyl)pyrimidine. ATP + 4-Amino-5-hydroxymethyl-2-methylpyrimidine <=> ADP + 4-Amino-2-methyl-5-(phosphooxymethyl)pyrimidine (R03471, EC 2.7.1.49). Catalysed by hydroxymethylpyrimidine/phosphomethylpyrimidine kinase: Pput_4658.
3. 4-Amino-2-methyl-5-(phosphooxymethyl)pyrimidine <=> 4-Amino-5-hydroxymethyl-2-methylpyrimidine diphosphate. Reaction R04509 (Pput_4658), as in step 7 of module M00895.
4. 4-Amino-5-hydroxymethyl-2-methylpyrimidine diphosphate + 4-Methyl-5-(2-phosphooxyethyl)thiazole <=> Thiamin monophosphate. 4-Amino-5-hydroxymethyl-2-methylpyrimidine diphosphate + 4-Methyl-5-(2-phosphooxyethyl)thiazole <=> Diphosphate + Thiamin monophosphate (R03223, EC 2.5.1.3). Catalysed by thiamine-phosphate pyrophosphorylase: Pput_4659.

Methionine degradation (module M00035, partly present):
1. L-Methionine <=> S-Adenosyl-L-methionine. Orthophosphate + Diphosphate + S-Adenosyl-L-methionine <=> ATP + L-Methionine + H2O (R00177, EC 2.5.1.6). Catalysed by S-adenosylmethionine synthetase: Pput_4840.
2. S-Adenosyl-L-methionine <=> S-Adenosyl-L-homocysteine. Reaction R04858. No gene is listed for this step.
3. S-Adenosyl-L-homocysteine <=> L-Homocysteine. S-Adenosyl-L-homocysteine + H2O <=> Adenosine + L-Homocysteine (R00192, EC 3.13.2.1). Catalysed by adenosylhomocysteinase: Pput_4849.
4. L-Serine + L-Homocysteine <=> L-Cystathionine. Reaction R01290. No gene is listed for this step.

Polyamine biosynthesis, arginine => agmatine => putrescine => spermidine (module M00133, partly present):
1. L-Arginine <=> Agmatine. L-Arginine <=> Agmatine + CO2 (R00566, EC 4.1.1.19). Catalysed by arginine decarboxylase: Pput_1725; arginine decarboxylase: Pput_0606.
2. Agmatine <=> Putrescine. Agmatine + H2O <=> Putrescine + Urea (R01157, EC 3.5.3.11). Catalysed by agmatinase: Pput_3541.
3. New starting compound: S-Adenosyl-L-methionine <=> S-Adenosylmethioninamine. Reaction R00178. No gene is listed for this step.
4. S-Adenosylmethioninamine + Putrescine <=> Spermidine. Reaction R01920. No gene is listed for this step.

GABA biosynthesis, eukaryotes, putrescine => GABA (module M00135, partly present):
1. Putrescine <=> N-Acetylputrescine. Reaction R01156. No gene is listed for this step.
2. N-Acetylputrescine <=> N4-Acetylaminobutanal. N-Acetylputrescine + H2O + Oxygen <=> N4-Acetylaminobutanal + Ammonia + Hydrogen peroxide (R04025, EC 1.4.3.4). Catalysed by monoamine oxidase: Pput_4856.
3. N4-Acetylaminobutanal <=> 4-Acetamidobutanoate. N4-Acetylaminobutanal + NAD+ + H2O <=> 4-Acetamidobutanoate + NADH + H+ (R05050, EC 1.2.1.3). Catalysed by aldehyde dehydrogenase (NAD+): Pput_2043.
4. 4-Acetamidobutanoate <=> 4-Aminobutanoate. Reaction R01987. No gene is listed for this step.

Acylglycerol degradation (module M00098, partly present):
1. Triacylglycerol <=> 1,2-Diacyl-sn-glycerol. Triacylglycerol + H2O <=> 1,2-Diacyl-sn-glycerol + Fatty acid (R02250, EC 3.1.1.3). Catalysed by triacylglycerol lipase: Pput_4732.
2. 1,2-Diacyl-sn-glycerol <=> 1-Acylglycerol. 1,2-Diacyl-sn-glycerol + H2O <=> 1-Acylglycerol + Fatty acid (R02687, EC 3.1.1.3). Catalysed by triacylglycerol lipase: Pput_4732.
3. 1-Acylglycerol <=> Glycerol. Reaction R01351. No gene is listed for this step.

Galactose degradation, Leloir pathway, galactose => alpha-D-glucose-1P (module M00632, partly present):
1. D-Galactose <=> alpha-D-Galactose (R10619, EC 5.1.3.3). Catalysed by aldose 1-epimerase: Pput_1199.
2. alpha-D-Galactose <=> alpha-D-Galactose 1-phosphate. Reaction R01092. No gene is listed for this step.
3. alpha-D-Galactose 1-phosphate + UDP-glucose <=> UDP-alpha-D-galactose + D-Glucose 1-phosphate. Reaction R00955. No gene is listed for this step.
4. UDP-alpha-D-galactose <=> UDP-glucose. UDP-glucose <=> UDP-alpha-D-galactose (R00291, EC 5.1.3.2). Catalysed by UDP-glucose 4-epimerase: Pput_0536, Pput_2586, Pput_3907.

Glycogen degradation, glycogen => glucose-6P (module M00855, partly present):
1. Starch <=> D-Glucose 1-phosphate. Starch + Orthophosphate <=> Amylose + D-Glucose 1-phosphate (R02111, EC 2.4.1.1). Catalysed by glycogen phosphorylase: Pput_4915; 4-alpha-glucanotransferase: Pput_1791.
2. D-Glucose 1-phosphate <=> D-Glucose 6-phosphate (R08639, EC 5.4.2.2). Catalysed by phosphoglucomutase: Pput_2193; phosphomannomutase / phosphoglucomutase: Pput_5197.

GDP-DDmanHep biosynthesis, sedoheptulose-7P => GDP-DDmanHep (module M01028, partly present):
1. Sedoheptulose 7-phosphate <=> D-glycero-alpha-D-manno-Heptose 7-phosphate (R09769, EC 5.3.1.28). Catalysed by D-sedoheptulose 7-phosphate isomerase: Pput_4401.
2. D-glycero-alpha-D-manno-Heptose 7-phosphate <=> D-glycero-alpha-D-manno-Heptose 1,7-bisphosphate. Reaction R09770. No gene is listed for this step.
3. D-glycero-alpha-D-manno-Heptose 1,7-bisphosphate <=> D-glycero-alpha-D-manno-Heptose 1-phosphate. D-glycero-alpha-D-manno-Heptose 1,7-bisphosphate + H2O <=> D-glycero-alpha-D-manno-Heptose 1-phosphate + Orthophosphate (R09771, EC 3.1.3.83). Catalysed by D-glycero-D-manno-heptose 1,7-bisphosphate phosphatase: Pput_0075.
4. D-glycero-alpha-D-manno-Heptose 1-phosphate <=> GDP-D-glycero-alpha-D-manno-heptose. Reaction R09772. No gene is listed for this step.

UDP-Xyl/L-Ara biosynthesis, UDP-Glc => UDP-Xyl => UDP-L-Ala (module M00997, partly present):
1. UDP-glucose <=> UDP-glucuronate. UDP-glucose + H2O + 2 NAD+ <=> UDP-glucuronate + 2 NADH + 2 H+ (R00286, EC 1.1.1.22). Catalysed by UDPglucose 6-dehydrogenase: Pput_2766.
2. UDP-glucuronate <=> UDP-D-xylose. UDP-glucuronate <=> UDP-D-xylose + CO2 (R01384, EC 4.1.1.35). Catalysed by UDP-glucuronate decarboxylase: Pput_1486.
3. UDP-D-xylose <=> UDP-L-arabinose. Reaction R01473. No gene is listed for this step.

Dimethylsulfoniopropionate (DMSP) degradation, demethylation pathway, DMSP => methanethiol (module M00990, partly present):
1. S,S-Dimethyl-beta-propiothetin <=> 3-(Methylthio)propanoate. Reaction R10333. No gene is listed for this step.
2. 3-(Methylthio)propanoate <=> 3-(Methylthio)propanoyl-CoA. ATP + 3-(Methylthio)propanoate + CoA <=> AMP + Diphosphate + 3-(Methylthio)propanoyl-CoA (R10820, EC 6.2.1.44). Catalysed by 3-(methylthio)propionyl---CoA ligase: Pput_2221.
3. 3-(Methylthio)propanoyl-CoA <=> 3-(Methylthio)acryloyl-CoA. 3-(Methylthio)propanoyl-CoA + Acceptor <=> 3-(Methylthio)acryloyl-CoA + Reduced acceptor (R11130, EC 1.3.99.41). Catalysed by 3-(methylsulfanyl)propanoyl-CoA dehydrogenase: Pput_0394, Pput_0396, Pput_2220, Pput_2665, Pput_3693.
4. 3-(Methylthio)acryloyl-CoA <=> Methanethiol + Acetaldehyde. Reaction R10936. No gene is listed for this step.

Zeaxanthin biosynthesis, lycopene => beta-carotene => zeaxanthin (module M01045, partly present):
1. Lycopene <=> gamma-Carotene. Reaction R05341. No gene is listed for this step.
2. gamma-Carotene <=> beta-Carotene. Reaction R03824. No gene is listed for this step.
3. beta-Carotene => beta-Cryptoxanthin. beta-Carotene + 2 Reduced ferredoxin + H+ + Oxygen <=> beta-Cryptoxanthin + 2 Oxidized ferredoxin + H2O (R07558, EC 1.14.15.24). Catalysed by beta-carotene 3-hydroxylase: Pput_2516.
4. beta-Cryptoxanthin => Zeaxanthin. beta-Cryptoxanthin + 2 Reduced ferredoxin + H+ + Oxygen <=> Zeaxanthin + 2 Oxidized ferredoxin + H2O (R07559, EC 1.14.15.24). Catalysed by beta-carotene 3-hydroxylase: Pput_2516.

Further reactions:
- 3-Oxopropanoate <=> 3-Hydroxypropanoate. 3-Hydroxypropanoate + NADP+ <=> 3-Oxopropanoate + NADPH + H+ (R09289, EC 1.1.1.-). Catalysed by 3-hydroxy acid dehydrogenase / malonic semialdehyde reductase: Pput_0521, Pput_4740.
- 3-Hydroxypropionyl-CoA <=> Propenoyl-CoA. 3-Hydroxypropionyl-CoA <=> Propenoyl-CoA + H2O (R03045, EC 4.2.1.17). Catalysed by enoyl-CoA hydratase: Pput_2475, Pput_3521; 3-hydroxyacyl-CoA dehydrogenase / enoyl-CoA hydratase / 3-hydroxybutyryl-CoA epimerase / enoyl-CoA isomerase: Pput_3606.
- 2-Hydroxy-2,4-pentadienoate <=> 4-Hydroxy-2-oxopentanoate. 2-Hydroxy-2,4-pentadienoate + H2O <=> 4-Hydroxy-2-oxopentanoate (R02601, EC 4.2.1.80). Catalysed by 2-keto-4-pentenoate hydratase: Pput_2159, Pput_2875, Pput_2890.
- 4-Hydroxy-2-oxopentanoate <=> Pyruvate + Acetaldehyde. Acetaldehyde + Pyruvate <=> 4-Hydroxy-2-oxopentanoate (R00750, EC 4.1.3.39). Catalysed by 4-hydroxy 2-oxovalerate aldolase: Pput_2873, Pput_2888.
- Acetaldehyde <=> Acetyl-CoA. Acetaldehyde + CoA + NAD+ <=> Acetyl-CoA + NADH + H+ (R00228, EC 1.2.1.10). Catalysed by acetaldehyde dehydrogenase: Pput_2874, Pput_2889.
- 3-Oxo-OPC8-CoA <=> OPC6-CoA. OPC6-CoA + Acetyl-CoA <=> CoA + 3-Oxo-OPC8-CoA (R07891, EC 2.3.1.16). Catalysed by acetyl-CoA acyltransferase: Pput_3605.
- 3-Oxo-OPC6-CoA <=> OPC4-CoA. OPC4-CoA + Acetyl-CoA <=> CoA + 3-Oxo-OPC6-CoA (R07895, EC 2.3.1.16). Catalysed by acetyl-CoA acyltransferase: Pput_3605.
- 3-Oxo-OPC4-CoA <=> (+)-7-Isojasmonic acid CoA. (+)-7-Isojasmonic acid CoA + Acetyl-CoA <=> CoA + 3-Oxo-OPC4-CoA (R07899, EC 2.3.1.16). Catalysed by acetyl-CoA acyltransferase: Pput_3605.
- (R)-3-Hydroxybutanoyl-CoA <=> Crotonoyl-CoA. (R)-3-Hydroxybutanoyl-CoA <=> Crotonoyl-CoA + H2O (R03027, EC 4.2.1.55). Catalysed by 3-hydroxybutyryl-CoA dehydratase: Pput_1337.
- 2-Oxoglutarate <=> L-Glutamate. L-Glutamate + NADP+ + H2O <=> 2-Oxoglutarate + Ammonia + NADPH + H+ (R00248, EC 1.4.1.13, 1.4.1.4). Catalysed by glutamate dehydrogenase (NADP+): Pput_0706; glutamate synthase (NADPH) large chain: Pput_4949; glutamate synthase (NADPH) small chain: Pput_4948.
- D-Erythrose 4-phosphate + Glycerone phosphate <=> Sedoheptulose 1,7-bisphosphate. Sedoheptulose 1,7-bisphosphate <=> Glycerone phosphate + D-Erythrose 4-phosphate (R01829, EC 4.1.2.13). Catalysed by fructose-bisphosphate aldolase, class II: Pput_4833.
- 5'-Methylthioadenosine <=> 5-Methylthio-D-ribose. 5'-Methylthioadenosine + H2O <=> Adenine + 5-Methylthio-D-ribose (R01401, EC 3.2.2.9). Catalysed by adenosylhomocysteine nucleosidase: Pput_2507.
- 5'-Methylthioadenosine <=> S-Methyl-5-thio-D-ribose 1-phosphate. 5'-Methylthioadenosine + Orthophosphate <=> Adenine + S-Methyl-5-thio-D-ribose 1-phosphate (R01402, EC 2.4.2.28). Catalysed by purine-nucleoside/S-methyl-5'-thioadenosine phosphorylase / adenosine deaminase: Pput_0664.
- S-Methyl-5-thio-D-ribose 1-phosphate <=> S-Methyl-5-thio-D-ribulose 1-phosphate (R04420, EC 5.3.1.23). Catalysed by methylthioribose-1-phosphate isomerase: Pput_3948.
- 1,2-Dihydroxy-5-(methylthio)pent-1-en-3-one <=> 4-Methylthio-2-oxobutanoic acid. 1,2-Dihydroxy-5-(methylthio)pent-1-en-3-one + Oxygen <=> 4-Methylthio-2-oxobutanoic acid + Formate (R07364, EC 1.13.11.54). Catalysed by 1,2-dihydroxy-3-keto-5-methylthiopentene dioxygenase: Pput_3878.
- 4-Methylthio-2-oxobutanoic acid <=> L-Methionine. 4-Methylthio-2-oxobutanoic acid + L-Glutamate <=> L-Methionine + 2-Oxoglutarate (R07396, EC 2.6.1.57). Catalysed by aromatic-amino-acid transaminase: Pput_2182, Pput_3787.
- trans-Anhydromevalonate 5-phosphate <=> Isopentenyl phosphate. trans-Anhydromevalonate 5-phosphate <=> Isopentenyl phosphate + CO2 (R12895, EC 4.1.1.126). Catalysed by flavin prenyltransferase: Pput_0587.
- Phosphoenolpyruvate <=> Pyruvate. ATP + Pyruvate <=> ADP + Phosphoenolpyruvate (R00200, EC 2.7.1.40). Catalysed by pyruvate kinase: Pput_1568, Pput_1849, Pput_4362.
- 2-Phosphoglycolate <=> Glycolate. 2-Phosphoglycolate + H2O <=> Glycolate + Orthophosphate (R01334, EC 3.1.3.18). Catalysed by phosphoglycolate phosphatase: Pput_0109, Pput_0450, Pput_3807.
- Glycolate + Oxygen <=> Glyoxylate + Hydrogen peroxide (R00475, EC 1.1.3.15). Catalysed by glycolate dehydrogenase FAD-linked subunit: Pput_2018; glycolate dehydrogenase FAD-binding subunit: Pput_2017; glycolate dehydrogenase iron-sulfur subunit: Pput_2016.
- Glyoxylate + L-Glutamate <=> 2-Oxoglutarate + Glycine. Glycine + 2-Oxoglutarate <=> Glyoxylate + L-Glutamate (R00372, EC 2.6.1.-). Catalysed by 2-aminoadipate transaminase: Pput_1987.
- Glyoxylate <=> Glycine. L-Alanine + Glyoxylate <=> Pyruvate + Glycine (R00369, EC 2.6.1.-). Catalysed by 2-aminoadipate transaminase: Pput_1987.
- Hydroxypyruvate <=> D-Glycerate. D-Glycerate + NADP+ <=> Hydroxypyruvate + NADPH + H+ (R01392, EC 1.1.1.79, 1.1.1.81). Catalysed by glyoxylate/hydroxypyruvate/2-ketogluconate reductase: Pput_4462.
- Uridine <=> alpha-D-Ribose 1-phosphate. Uridine + Orthophosphate <=> Uracil + alpha-D-Ribose 1-phosphate (R01876, EC 2.4.2.2). Catalysed by purine/pyrimidine-nucleoside phosphorylase: Pput_1620.
- D-Ribulose 1-phosphate <=> Glycerone phosphate. D-Ribulose 1-phosphate <=> Glycerone phosphate + Glycolaldehyde (R12696, EC 4.1.2.17). Catalysed by L-fuculose-phosphate aldolase: Pput_3705.
- Demethylmenaquinol <=> Menaquinol. Demethylmenaquinol + S-Adenosyl-L-methionine <=> Menaquinol + S-Adenosyl-L-homocysteine (R09736, EC 2.1.1.163). Catalysed by demethylmenaquinone methyltransferase / 2-methoxy-6-polyprenyl-1,4-benzoquinol methylase: Pput_4885.
- trans-Cinnamate <=> cis-3-(3-Carboxyethenyl)-3,5-cyclohexadiene-1,2-diol. trans-Cinnamate + Oxygen + NADH + H+ <=> cis-3-(3-Carboxyethenyl)-3,5-cyclohexadiene-1,2-diol + NAD+ (R06783, EC 1.14.12.19). Catalysed by 3-phenylpropionate/trans-cinnamate dioxygenase ferredoxin component: Pput_2672.
- 3,4-Dihydroxy-L-phenylalanine <=> 4,5-seco-Dopa. 3,4-Dihydroxy-L-phenylalanine + Oxygen <=> 4,5-seco-Dopa (R08836, EC 1.13.11.-). Catalysed by 4,5-DOPA dioxygenase extradiol: Pput_3846.
- Coproporphyrin III <=> Fe-coproporphyrin III. Fe-coproporphyrin III + 2 H+ <=> Coproporphyrin III + Fe2+ (R11329, EC 4.99.1.9). Catalysed by protoporphyrin/coproporphyrin ferrochelatase: Pput_0772.
- Pyruvate <=> L-Alanine. L-Alanine + 2-Oxoglutarate <=> Pyruvate + L-Glutamate (R00258, EC 2.6.1.2). Catalysed by alanine-synthesizing transaminase: Pput_3843.
- N-Acetyl-L-citrulline <=> L-Citrulline. N-Acetyl-L-citrulline + H2O <=> Acetate + L-Citrulline (R09107, EC 3.5.1.16). Catalysed by acetylornithine deacetylase: Pput_2203, Pput_5093.
- Anthraniloyl-CoA <=> 2-Methylquinolin-4-ol. Anthraniloyl-CoA + 2 Malonyl-CoA <=> 2-Methylquinolin-4-ol + 3 CO2 + 3 CoA (R12049, EC 2.3.1.-). Catalysed by acyl carrier protein: Pput_3799.
- Indoleglycerol phosphate <=> Indole. Indoleglycerol phosphate <=> Indole + D-Glyceraldehyde 3-phosphate (R02340, EC 4.2.1.20). Catalysed by tryptophan synthase alpha chain: Pput_0097; tryptophan synthase beta chain: Pput_0098.
- Acetyl phosphate <=> Acetyl-CoA. Acetyl-CoA + Orthophosphate <=> CoA + Acetyl phosphate (R00230, EC 2.3.1.8). Catalysed by phosphate acetyltransferase: Pput_0799.
- Acetate <=> Acetyl-CoA. ATP + Acetate + CoA <=> AMP + Diphosphate + Acetyl-CoA (R00235, EC 6.2.1.1). Catalysed by acetyl-CoA synthetase: Pput_1428, Pput_3525, Pput_4567.
- 5,10-Methylenetetrahydrofolate <=> 5-Methyltetrahydrofolate. 5-Methyltetrahydrofolate + NAD+ <=> 5,10-Methylenetetrahydrofolate + NADH + H+ (R07168, EC 1.5.1.54). Catalysed by methylenetetrahydrofolate reductase (NADH): Pput_4500, Pput_4850.
- L-4-Hydroxyphenylglycine + L-Arginine + L-Serine <=> Nocardicin G. 5 ATP + 3 L-4-Hydroxyphenylglycine + L-Arginine + L-Serine + H2O <=> 5 AMP + 5 Diphosphate + Nocardicin G + L-4-Hydroxyphenylglycyl-L-arginine (R10880). Catalysed by MbtH protein: Pput_1961.
- D-Glyceraldehyde 3-phosphate <=> 3-Phospho-D-glycerate. D-Glyceraldehyde 3-phosphate + NADP+ + H2O <=> 3-Phospho-D-glycerate + NADPH + H+ (R01058, EC 1.2.1.9). Catalysed by glyceraldehyde-3-phosphate dehydrogenase (NADP+): Pput_2321.
- 5-Aminopentanal <=> 5-Aminopentanoate. 5-Aminopentanal + NAD+ + H2O <=> 5-Aminopentanoate + NADH + H+ (R12215, EC 1.2.1.19). Catalysed by aminobutyraldehyde dehydrogenase: Pput_4240.
- Thiamin monophosphate <=> Thiamine. Thiamin monophosphate + H2O <=> Thiamine + Orthophosphate (R02135, EC 3.1.3.100). Catalysed by ribosome biogenesis GTPase / thiamine phosphate phosphatase: Pput_4779.
- L-Tryptophan <=> Tryptamine. L-Tryptophan <=> Tryptamine + CO2 (R00685, EC 4.1.1.105, 4.1.1.28). Catalysed by aromatic-L-amino-acid/L-tryptophan decarboxylase: Pput_3163.
- 2-trans,6-trans-Farnesal <=> Farnesoic acid. 2-trans,6-trans-Farnesal + NAD+ + H2O <=> Farnesoic acid + NADH + H+ (R08146, EC 1.2.1.3). Catalysed by aldehyde dehydrogenase (NAD+): Pput_2043.
- L-Threonine <=> 2-Oxobutanoate. L-Threonine <=> 2-Oxobutanoate + Ammonia (R00996, EC 4.3.1.19). Catalysed by threonine dehydratase: Pput_2318, Pput_2525, Pput_5056; L-serine/L-threonine ammonia-lyase: Pput_2762.
- S-Adenosyl-L-homocysteine <=> S-Ribosyl-L-homocysteine. S-Adenosyl-L-homocysteine + H2O <=> S-Ribosyl-L-homocysteine + Adenine (R00194, EC 3.2.2.9). Catalysed by adenosylhomocysteine nucleosidase: Pput_2507.
- L-Cystathionine <=> L-Cysteine. L-Cystathionine + H2O <=> L-Cysteine + Ammonia + 2-Oxobutanoate (R01001, EC 4.4.1.1). Catalysed by cystathionine gamma-lyase: Pput_1294.
- 7,8-Dihydroneopterin 3'-triphosphate <=> 6-Pyruvoyltetrahydropterin. 7,8-Dihydroneopterin 3'-triphosphate <=> 6-Pyruvoyltetrahydropterin + Triphosphate (R04286, EC 4.2.3.12). Catalysed by 6-pyruvoyltetrahydropterin/6-carboxytetrahydropterin synthase: Pput_3428.
- L-Tyrosine <=> Tyramine. L-Tyrosine <=> Tyramine + CO2 (R00736, EC 4.1.1.28). Catalysed by aromatic-L-amino-acid/L-tryptophan decarboxylase: Pput_3163.
- Ammonia <=> L-Glutamine. ATP + L-Glutamate + Ammonia <=> ADP + Orthophosphate + L-Glutamine (R00253, EC 6.3.1.2). Catalysed by glutamine synthetase: Pput_1342, Pput_1455, Pput_2566, Pput_3559, Pput_4920, Pput_5090, Pput_5091, Pput_5208.
- (2R)-3-Sulfolactate <=> 3-Sulfopyruvate. (2R)-3-Sulfolactate + NAD+ <=> 3-Sulfopyruvate + NADH + H+ (R07136, EC 1.1.1.37). Catalysed by malate dehydrogenase: Pput_0687.
- L-Aspartate 4-semialdehyde <=> L-2,4-Diaminobutanoate. L-Glutamate + L-Aspartate 4-semialdehyde <=> 2-Oxoglutarate + L-2,4-Diaminobutanoate (R06977, EC 2.6.1.76). Catalysed by diaminobutyrate-2-oxoglutarate transaminase: Pput_1640.
- Propanoyl-CoA <=> Propenoyl-CoA. Electron-transferring flavoprotein + Propanoyl-CoA <=> Reduced electron-transferring flavoprotein + Propenoyl-CoA (R04432, EC 1.3.8.1). Catalysed by butyryl-CoA dehydrogenase: Pput_3522.
- 3-Oxopropanoate <=> Acetyl-CoA. 3-Oxopropanoate + CoA + NAD+ <=> Acetyl-CoA + CO2 + NADH + H+ (R00705, EC 1.2.1.18, 1.2.1.27). Catalysed by malonate-semialdehyde dehydrogenase (acetylating) / methylmalonate-semialdehyde dehydrogenase: Pput_0637, Pput_4531.
- 3-Oxopropanoate <=> Acetyl-CoA. 3-Oxopropanoate + CoA + NADP+ <=> Acetyl-CoA + CO2 + NADPH + H+ (R00706, EC 1.2.1.18). Catalysed by malonate-semialdehyde dehydrogenase (acetylating) / methylmalonate-semialdehyde dehydrogenase: Pput_0637, Pput_4531.
- O-Phospho-L-homoserine <=> L-Threonine. O-Phospho-L-homoserine + H2O <=> L-Threonine + Orthophosphate (R01466, EC 4.2.3.1). Catalysed by threonine synthase: Pput_0696, Pput_4250.
- Acetoacetate <=> (R)-3-Hydroxybutanoate. (R)-3-Hydroxybutanoate + NAD+ <=> Acetoacetate + NADH + H+ (R01361, EC 1.1.1.30). Catalysed by 3-hydroxybutyrate dehydrogenase: Pput_2651.
- 1-Dephospho-KDO2-lipid A <=> 1-PEtN-KDO2-lipid A. Phosphatidylethanolamine + 1-Dephospho-KDO2-lipid A <=> Diacylglycerol + 1-PEtN-KDO2-lipid A (R12202, EC 2.7.8.43). Catalysed by lipid A ethanolaminephosphotransferase: Pput_0039, Pput_1296.
- 3-Aminopropanal <=> beta-Alanine. 3-Aminopropanal + NAD+ + H2O <=> beta-Alanine + NADH + H+ (R00904, EC 1.2.1.3). Catalysed by aldehyde dehydrogenase (NAD+): Pput_2043.
- 8-Amino-7-(carboxyamino)nonanoate <=> Dethiobiotin. 8-Amino-7-(carboxyamino)nonanoate + ATP <=> Dethiobiotin + ADP + Orthophosphate (R12934, EC 6.3.3.3). Catalysed by dethiobiotin synthetase: Pput_0392.
- GlcNAc-pyrophosphoryldecaprenol + dTDP-L-rhamnose <=> Rhamnosyl-N-acetyl-glucosaminyl-decaprenyl diphosphate. dTDP-L-rhamnose + GlcNAc-pyrophosphoryldecaprenol <=> dTDP + Rhamnosyl-N-acetyl-glucosaminyl-decaprenyl diphosphate (R12077, EC 2.4.1.289). Catalysed by N-acetylglucosaminyl-diphospho-decaprenol L-rhamnosyltransferase: Pput_2579.
- 1D-myo-Inositol 3-phosphate <=> myo-Inositol. 1D-myo-Inositol 3-phosphate + H2O <=> myo-Inositol + Orthophosphate (R01187, EC 3.1.3.25). Catalysed by myo-inositol-1(or 4)-monophosphatase: Pput_0868.
- 5-Hydroxy-L-tryptophan <=> Serotonin. 5-Hydroxy-L-tryptophan <=> Serotonin + CO2 (R02701, EC 4.1.1.28). Catalysed by aromatic-L-amino-acid/L-tryptophan decarboxylase: Pput_3163.
- 3,4-Dihydroxy-L-phenylalanine <=> Dopamine. 3,4-Dihydroxy-L-phenylalanine <=> Dopamine + CO2 (R02080, EC 4.1.1.28). Catalysed by aromatic-L-amino-acid/L-tryptophan decarboxylase: Pput_3163.
- (S)-Malate <=> Pyruvate + CO2. (S)-Malate + NADP+ <=> Pyruvate + CO2 + NADPH + H+ (R00216, EC 1.1.1.40). Catalysed by malate dehydrogenase (oxaloacetate-decarboxylating)(NADP+): Pput_4958.
- sn-Glycerol 3-phosphate <=> 1-Acyl-sn-glycerol 3-phosphate. sn-Glycerol 3-phosphate + Acyl-CoA <=> 1-Acyl-sn-glycerol 3-phosphate + CoA (R00851, EC 2.3.1.15). Catalysed by glycerol-3-phosphate O-acyltransferase: Pput_4203.
- 1-Acyl-sn-glycerol 3-phosphate <=> Phosphatidate. Phosphatidate + CoA <=> 1-Acyl-sn-glycerol 3-phosphate + Acyl-CoA (R02241, EC 2.3.1.51). Catalysed by 1-acyl-sn-glycerol-3-phosphate acyltransferase: Pput_0074, Pput_3866.
- (S)-1-Pyrroline-5-carboxylate <=> L-Proline. L-Proline + NAD+ <=> (S)-1-Pyrroline-5-carboxylate + NADH + H+ (R01248, EC 1.5.1.2). Catalysed by pyrroline-5-carboxylate reductase: Pput_4968.
